Pathway: Lipoic acid metabolism - Rhodococcus sp. p52
KEGG pathway rhq00785
Organism: Rhodococcus sp. p52 (Prokaryotes > Bacteria > Actinomycetota > Rhodococcus)
The steps and any description are KEGG's general ones. This genome's genes are matched to them by orthology.
Only part of this genome's gene assignments is listed here.
Class: Metabolism > Metabolism of cofactors and vitamins

[Pyruvate oxidation, pyruvate => acetyl-CoA (module M00307, complete in this genome)]
1) Pyruvate + Thiamin diphosphate => 2-(alpha-Hydroxyethyl)thiamine diphosphate. Pyruvate + Thiamin diphosphate <=> 2-(alpha-Hydroxyethyl)thiamine diphosphate + CO2 (R00014, EC 1.2.4.1). Catalysed by pyruvate dehydrogenase E1 component: IM25_20225.
2) 2-(alpha-Hydroxyethyl)thiamine diphosphate + Enzyme N6-(lipoyl)lysine <=> [Dihydrolipoyllysine-residue acetyltransferase] S-acetyldihydrolipoyllysine + Thiamin diphosphate (R03270, EC 1.2.4.1). Catalysed by pyruvate dehydrogenase E1 component: IM25_20225.
3) [Dihydrolipoyllysine-residue acetyltransferase] S-acetyldihydrolipoyllysine => Acetyl-CoA + Enzyme N6-(dihydrolipoyl)lysine. Acetyl-CoA + Enzyme N6-(dihydrolipoyl)lysine <=> CoA + [Dihydrolipoyllysine-residue acetyltransferase] S-acetyldihydrolipoyllysine (R02569, EC 2.3.1.12). Catalysed by pyruvate dehydrogenase E2 component (dihydrolipoyllysine-residue acetyltransferase): IM25_20060.
  Alternative to steps 1-3: Pyruvate => Acetyl-CoA. Pyruvate + CoA + NAD+ <=> Acetyl-CoA + CO2 + NADH + H+ (R00209, EC 1.2.1.104). Catalysed by pyruvate dehydrogenase E1 component: IM25_20225; dihydrolipoyl dehydrogenase: IM25_01670; pyruvate dehydrogenase E2 component (dihydrolipoyllysine-residue acetyltransferase): IM25_20060.
4) Enzyme N6-(dihydrolipoyl)lysine <=> Enzyme N6-(lipoyl)lysine. Enzyme N6-(dihydrolipoyl)lysine + NAD+ <=> Enzyme N6-(lipoyl)lysine + NADH + H+ (R07618, EC 1.8.1.4). Catalysed by dihydrolipoyl dehydrogenase: IM25_01670.

[Lipoic acid biosynthesis, plants and bacteria, octanoyl-ACP => dihydrolipoyl-E2/H (module M00881, complete in this genome)]
1) Octanoyl-[acp] => [Lipoyl-carrier protein E2]-N6-octanoyl-L-lysine. Octanoyl-[acp] + Lipoyl-carrier protein E2 <=> [Lipoyl-carrier protein E2]-N6-octanoyl-L-lysine + Acyl-carrier protein (R12427, EC 2.3.1.181). Catalysed by lipoyl(octanoyl) transferase: IM25_20065.
2) [Lipoyl-carrier protein E2]-N6-octanoyl-L-lysine => Enzyme N6-(dihydrolipoyl)lysine. [Lipoyl-carrier protein E2]-N6-octanoyl-L-lysine + [Fe-S] cluster scaffold protein carrying a [4Fe-4S]2+ cluster + 2 S-Adenosyl-L-methionine + 2 Reduced [2Fe-2S] ferredoxin + 8 H+ <=> Enzyme N6-(dihydrolipoyl)lysine + [Fe-S] cluster scaffold protein + 2 Hydrogen sulfide + 4 Fe2+ + 2 L-Methionine + 2 5'-Deoxyadenosine + 2 Oxidized [2Fe-2S] ferredoxin (R12423, EC 2.8.1.8). Catalysed by lipoyl synthase: IM25_20070.
3) From the substrate of step 1: Octanoyl-[acp] => [Glycine cleavage system H]-N6-octanoyl-L-lysine. Octanoyl-[acp] + Glycine cleavage system H <=> [Glycine cleavage system H]-N6-octanoyl-L-lysine + Acyl-carrier protein (R12428, EC 2.3.1.181). Catalysed by lipoyl(octanoyl) transferase: IM25_20065.
4) [Glycine cleavage system H]-N6-octanoyl-L-lysine => Dihydrolipoylprotein. [Glycine cleavage system H]-N6-octanoyl-L-lysine + [Fe-S] cluster scaffold protein carrying a [4Fe-4S]2+ cluster + 2 S-Adenosyl-L-methionine + 2 Reduced [2Fe-2S] ferredoxin + 8 H+ <=> Dihydrolipoylprotein + [Fe-S] cluster scaffold protein + 2 Hydrogen sulfide + 4 Fe2+ + 2 L-Methionine + 2 5'-Deoxyadenosine + 2 Oxidized [2Fe-2S] ferredoxin (R12424, EC 2.8.1.8). Catalysed by lipoyl synthase: IM25_20070.

[Glycine cleavage system (module M00621, complete in this genome)]
1) Glycine + Lipoylprotein <=> [Protein]-S8-aminomethyldihydrolipoyllysine + CO2 (R03425, EC 1.4.4.2). Catalysed by glycine cleavage system P protein (glycine dehydrogenase): IM25_18660.
2) [Protein]-S8-aminomethyldihydrolipoyllysine + Tetrahydrofolate <=> Dihydrolipoylprotein + 5,10-Methylenetetrahydrofolate + Ammonia (R04125, EC 2.1.2.10). Catalysed by glycine cleavage system T protein (aminomethyltransferase): IM25_20050.
3) Dihydrolipoylprotein <=> Lipoylprotein. Dihydrolipoylprotein + NAD+ <=> Lipoylprotein + NADH + H+ (R03815, EC 1.8.1.4). Catalysed by dihydrolipoyl dehydrogenase: IM25_01670.
4) From the substrate of step 2: Glycine + Tetrahydrofolate => Ammonia + 5,10-Methylenetetrahydrofolate. Glycine + Tetrahydrofolate + NAD+ <=> 5,10-Methylenetetrahydrofolate + Ammonia + CO2 + NADH + H+ (R01221, EC 1.4.1.27). Catalysed by glycine cleavage system P protein (glycine dehydrogenase): IM25_18660; dihydrolipoyl dehydrogenase: IM25_01670; glycine cleavage system T protein (aminomethyltransferase): IM25_20050.

[Further reactions]
  Links Enzyme N6-(dihydrolipoyl)lysine + 2-Methylpropanoyl-CoA and [Dihydrolipoyllysine-residue (2-methylpropanoyl)transferase] S-(2-methylpropanoyl)dihydrolipoyllysine. 2-Methylpropanoyl-CoA + Enzyme N6-(dihydrolipoyl)lysine <=> CoA + [Dihydrolipoyllysine-residue (2-methylpropanoyl)transferase] S-(2-methylpropanoyl)dihydrolipoyllysine (R02662, EC 2.3.1.168). Catalysed by 2-oxoisovalerate dehydrogenase E2 component (dihydrolipoyl transacylase): IM25_13690.
  Links Enzyme N6-(dihydrolipoyl)lysine + (S)-2-Methylbutanoyl-CoA and [Dihydrolipoyllysine-residue (2-methylpropanoyl)transferase] S-(2-methylbutanoyl)dihydrolipoyllysine. (S)-2-Methylbutanoyl-CoA + Enzyme N6-(dihydrolipoyl)lysine <=> CoA + [Dihydrolipoyllysine-residue (2-methylpropanoyl)transferase] S-(2-methylbutanoyl)dihydrolipoyllysine (R03174, EC 2.3.1.168). Catalysed by 2-oxoisovalerate dehydrogenase E2 component (dihydrolipoyl transacylase): IM25_13690.
  Links Enzyme N6-(dihydrolipoyl)lysine + 3-Methylbutanoyl-CoA and [Dihydrolipoyllysine-residue (2-methylpropanoyl)transferase] S-(3-methylbutanoyl)dihydrolipoyllysine. 3-Methylbutanoyl-CoA + Enzyme N6-(dihydrolipoyl)lysine <=> CoA + [Dihydrolipoyllysine-residue (2-methylpropanoyl)transferase] S-(3-methylbutanoyl)dihydrolipoyllysine (R04097, EC 2.3.1.168). Catalysed by 2-oxoisovalerate dehydrogenase E2 component (dihydrolipoyl transacylase): IM25_13690.
  2-Oxoglutarate + Thiamin diphosphate => 3-Carboxy-1-hydroxypropyl-ThPP. 2-Oxoglutarate + Thiamin diphosphate <=> 3-Carboxy-1-hydroxypropyl-ThPP + CO2 (R00621, EC 1.2.4.2). Catalysed by multifunctional 2-oxoglutarate metabolism enzyme: kgd (IM25_12505).
  3-Carboxy-1-hydroxypropyl-ThPP + Enzyme N6-(lipoyl)lysine <=> [Dihydrolipoyllysine-residue succinyltransferase] S-succinyldihydrolipoyllysine + Thiamin diphosphate (R03316, EC 1.2.4.2). Catalysed by multifunctional 2-oxoglutarate metabolism enzyme: kgd.
  Links Thiamin diphosphate + 3-Methyl-2-oxobutanoic acid and 2-Methyl-1-hydroxypropyl-ThPP. 3-Methyl-2-oxobutanoic acid + Thiamin diphosphate <=> 2-Methyl-1-hydroxypropyl-ThPP + CO2 (R07599, EC 1.2.4.4). Catalysed by 2-oxoisovalerate dehydrogenase E1 component subunit alpha: IM25_13700; 2-oxoisovalerate dehydrogenase E1 component subunit beta: IM25_13695; 2-oxoisovalerate dehydrogenase E1 component: IM25_03155.
  Links 2-Methyl-1-hydroxypropyl-ThPP + Enzyme N6-(lipoyl)lysine and Thiamin diphosphate + [Dihydrolipoyllysine-residue (2-methylpropanoyl)transferase] S-(2-methylpropanoyl)dihydrolipoyllysine. 2-Methyl-1-hydroxypropyl-ThPP + Enzyme N6-(lipoyl)lysine <=> [Dihydrolipoyllysine-residue (2-methylpropanoyl)transferase] S-(2-methylpropanoyl)dihydrolipoyllysine + Thiamin diphosphate (R07600, EC 1.2.4.4). Catalysed by 2-oxoisovalerate dehydrogenase E1 component subunit alpha: IM25_13700; 2-oxoisovalerate dehydrogenase E1 component subunit beta: IM25_13695; 2-oxoisovalerate dehydrogenase E1 component: IM25_03155.
  Links Thiamin diphosphate + 4-Methyl-2-oxopentanoate and 3-Methyl-1-hydroxybutyl-ThPP. 4-Methyl-2-oxopentanoate + Thiamin diphosphate <=> 3-Methyl-1-hydroxybutyl-ThPP + CO2 (R07601, EC 1.2.4.4). Catalysed by 2-oxoisovalerate dehydrogenase E1 component subunit alpha: IM25_13700; 2-oxoisovalerate dehydrogenase E1 component subunit beta: IM25_13695; 2-oxoisovalerate dehydrogenase E1 component: IM25_03155.
  Links 3-Methyl-1-hydroxybutyl-ThPP + Enzyme N6-(lipoyl)lysine and Thiamin diphosphate + [Dihydrolipoyllysine-residue (2-methylpropanoyl)transferase] S-(3-methylbutanoyl)dihydrolipoyllysine. 3-Methyl-1-hydroxybutyl-ThPP + Enzyme N6-(lipoyl)lysine <=> [Dihydrolipoyllysine-residue (2-methylpropanoyl)transferase] S-(3-methylbutanoyl)dihydrolipoyllysine + Thiamin diphosphate (R07602, EC 1.2.4.4). Catalysed by 2-oxoisovalerate dehydrogenase E1 component subunit alpha: IM25_13700; 2-oxoisovalerate dehydrogenase E1 component subunit beta: IM25_13695; 2-oxoisovalerate dehydrogenase E1 component: IM25_03155.
  Links Thiamin diphosphate + (S)-3-Methyl-2-oxopentanoic acid and 2-Methyl-1-hydroxybutyl-ThPP. (S)-3-Methyl-2-oxopentanoic acid + Thiamin diphosphate <=> 2-Methyl-1-hydroxybutyl-ThPP + CO2 (R07603, EC 1.2.4.4). Catalysed by 2-oxoisovalerate dehydrogenase E1 component subunit alpha: IM25_13700; 2-oxoisovalerate dehydrogenase E1 component subunit beta: IM25_13695; 2-oxoisovalerate dehydrogenase E1 component: IM25_03155.
  Links 2-Methyl-1-hydroxybutyl-ThPP + Enzyme N6-(lipoyl)lysine and Thiamin diphosphate + [Dihydrolipoyllysine-residue (2-methylpropanoyl)transferase] S-(2-methylbutanoyl)dihydrolipoyllysine. 2-Methyl-1-hydroxybutyl-ThPP + Enzyme N6-(lipoyl)lysine <=> [Dihydrolipoyllysine-residue (2-methylpropanoyl)transferase] S-(2-methylbutanoyl)dihydrolipoyllysine + Thiamin diphosphate (R07604, EC 1.2.4.4). Catalysed by 2-oxoisovalerate dehydrogenase E1 component subunit alpha: IM25_13700; 2-oxoisovalerate dehydrogenase E1 component subunit beta: IM25_13695; 2-oxoisovalerate dehydrogenase E1 component: IM25_03155.
  [Dihydrolipoyllysine-residue succinyltransferase] S-succinyldihydrolipoyllysine => Succinyl-CoA + Enzyme N6-(dihydrolipoyl)lysine. Succinyl-CoA + Enzyme N6-(dihydrolipoyl)lysine <=> CoA + [Dihydrolipoyllysine-residue succinyltransferase] S-succinyldihydrolipoyllysine (R02570, EC 2.3.1.61). Catalysed by multifunctional 2-oxoglutarate metabolism enzyme: kgd.

[Modules complete in this genome]
  Glycine cleavage system (M00621)
  Pyruvate oxidation, pyruvate => acetyl-CoA (M00307)
  Lipoic acid biosynthesis, plants and bacteria, octanoyl-ACP => dihydrolipoyl-E2/H (M00881)
